One subsystem of Lahtvee2016 - Automatically generated model for S. cerevisiae - temp38_3 (BioModels MODEL1511100030), a genome-scale metabolic model of Saccharomyces cerevisiae: 10 reactions.

reaction | equation | compartment | EC | gene rule | PMID
Isocitrate dehydrogenase [NADP], cytoplasmic | NADP(+) + isocitrate → NADPH + oxalosuccinate | cytosol | 1.1.1.42 | - | -
Isocitrate dehydrogenase [NADP], cytoplasmic | oxalosuccinate → 2-oxoglutarate + CO2 | cytosol | 1.1.1.42 | - | -
Aconitate hydratase, mitochondrial | isocitrate ⇌ H2O + cis-aconitate | mitochondria | 4.2.1.3 | - | -
Aconitate hydratase, mitochondrial | citrate ⇌ H2O + cis-aconitate | mitochondria | 4.2.1.3 | - | -
Citrate synthase, mitochondrial | acetyl-CoA + oxaloacetate + H2O → CoA + citrate | mitochondria | 2.3.3.1 | - | -
Isocitrate dehydrogenase [NAD] subunit 1, mitochondrial | NAD(+) + isocitrate → NADH + 2-oxoglutarate + CO2 | mitochondria | 1.1.1.41 | - | -
Alpha-ketoglutarate dehydrogenase | NAD(+) + CoA + 2-oxoglutarate → NADH + succinyl-CoA + CO2 | mitochondria | 1.2.4.2 | - | -
Succinyl-CoA ligase [ADP-forming] subunit beta, mitochondrial | ATP + CoA + succinate ⇌ ADP + succinyl-CoA + phosphate | mitochondria | 6.2.1.5 | - | -
Isocitrate dehydrogenase [NADP], mitochondrial | NADP(+) + isocitrate → NADPH + oxalosuccinate | mitochondria | 1.1.1.42 | - | -
Isocitrate dehydrogenase [NADP], mitochondrial | oxalosuccinate → 2-oxoglutarate + CO2 | mitochondria | 1.1.1.42 | - | -

Subsystem: Citrate cycle (TCA cycle)